output_pathwaytools_ec042 (PaulineGHG/aucomana): urea cycle
Organism: an organism or community that the file does not name
4 reactions and 6 genes.

1. carbamoyl-phosphate synthase
   2 ATP + hydrogencarbonate + ammonium => 2 ADP + phosphate + carbamoyl phosphate + 2 H+  (cytosol)
   Genes: (EC042_0035) or (EC042_0034)

2. ornithine carbamoyltransferase subunit I
   L-ornithine + carbamoyl phosphate <=> H+ + L-citrulline + phosphate  (cytosol)
   Genes: (EC042_4729) or (EC042_3081)

3. argininosuccinate synthetase
   L-aspartate + ATP + L-citrulline => H+ + L-arginino-succinate + diphosphate + AMP  (cytosol)
   Genes: EC042_3463

4. argininosuccinate lyase
   L-arginino-succinate <=> fumarate + L-arginine  (cytosol)
   Genes: EC042_4335

Genes: EC042_4335, EC042_3463, EC042_4729, EC042_3081, EC042_0035, EC042_0034